Pentose phosphate pathway in Escherichia coli O104 H4 str 11 02318
Subsystem of AGORA2 Escherichia coli O104 H4 str 11 02318, a genome-scale metabolic model of Escherichia coli O104 H4 str 11 02318, version 2.01. It holds 32 reactions and 44 genes.

1. 5-dehydro-D-gluconate reductase (5DGLCNR), EC 1.1.1.69
   5-Dehydro-D-gluconate + H+ + NADPH <-> D-gluconate + NADP+  (cytosol)
   Genes: BAE66_RS19590 or WP_000998695.1

2. Gluconate dehydratase (GLCND), EC 4.2.1.39
   D-gluconate -> 2-Dehydro-3-deoxy-D-gluconate + H2O  (cytosol)
   Genes: WP_001273741.1

3. gluconokinase (GNK), EC 2.7.1.12
   ATP + D-gluconate -> 6-Phospho-D-gluconate + ADP + H+  (cytosol)
   Genes: (BAE66_RS14395 or BAE66_RS19600 or WP_000108330.1) or (WP_000108330.1 or BAE66_RS19600 or BAE66_RS14395)

4. 6-phosphogluconate dehydratase (EDD), EC 4.2.1.12
   6-Phospho-D-gluconate -> 2-Dehydro-3-deoxy-D-gluconate 6-phosphate + H2O  (cytosol)
   Genes: 1240773.3.1057_2.peg

5. 2-dehydro-3-deoxy-phosphogluconate aldolase (EDA), EC 4.1.2.14
   2-Dehydro-3-deoxy-D-gluconate 6-phosphate -> Glyceraldehyde 3-phosphate + Pyruvate  (cytosol)

6. 2-Deoxy-D-ribose-5-phosphate acetaldehyde-lyase (DRPAr), EC 4.1.2.4
   2-deoxy-D-ribose 5-phosphate(2-) <-> Acetaldehyde + Glyceraldehyde 3-phosphate  (cytosol)
   Genes: BAE66_RS20300

7. Transaldolase (TALA), EC 2.2.1.2
   Glyceraldehyde 3-phosphate + Sedoheptulose 7-phosphate <-> D-Erythrose 4-phosphate + D-Fructose 6-phosphate  (cytosol)
   Genes: 1240773.3.1785_41.peg or 1240773.3.4092_41.peg

8. Sedoheptulose 1,7-bisphosphate D-glyceraldehyde-3-phosphate-lyase (FBA3), EC 4.1.2.13
   Sedoheptulose 1,7-bisphosphate <-> Dihydroxyacetone phosphate + D-Erythrose 4-phosphate  (cytosol)
   Genes: BAE66_RS11335 or BAE66_RS07050

9. Transketolase (TKT2), EC 2.2.1.1
   D-Erythrose 4-phosphate + D-xylulose 5-phosphate(2-) <-> D-Fructose 6-phosphate + Glyceraldehyde 3-phosphate  (cytosol)
   Genes: 1240773.3.1786_42.peg or 1240773.3.2286_42.peg

10. D-xylulose-5-phosphate:thiamin diphosphate glycolaldehydetransferase (TDPGAT)
   H+ + Thiamine diphosphate + D-xylulose 5-phosphate(2-) <-> alpha,beta-Dihydroxyethyl-ThDP + Glyceraldehyde 3-phosphate  (cytosol)
   Genes: WP_000006808.1

11. Transketolase (TKT1), EC 2.2.1.1
   alpha-D-Ribose 5-phosphate + D-xylulose 5-phosphate(2-) <-> Glyceraldehyde 3-phosphate + Sedoheptulose 7-phosphate  (cytosol)
   Genes: 1240773.3.1786_42.peg or 1240773.3.2286_42.peg

12. ATPSedoheptulose 7-phosphate 1-phosphotransferase (PFK_3), EC 2.7.1.11
   ATP + Sedoheptulose 7-phosphate -> ADP + H+ + Sedoheptulose 1,7-bisphosphate  (cytosol)
   Genes: BAE66_RS17460

13. Phosphogluconate Dehydrogenase (GND), EC 1.1.1.351, 1.1.1.44
   6-Phospho-D-gluconate + NADP+ -> CO2 + NADPH + D-ribulose 5-phosphate(2-)  (cytosol)
   Genes: 1240773.3.1346_18.peg

14. Ribulose 5-Phosphate 3-Epimerase (RPE), EC 5.1.3.1
   D-ribulose 5-phosphate(2-) <-> D-xylulose 5-phosphate(2-)  (cytosol)
   Genes: BAE66_RS14120 or WP_000816280.1

15. Ribose-5-Phosphate Isomerase (RPI), EC 5.3.1.6
   alpha-D-Ribose 5-phosphate <-> D-ribulose 5-phosphate(2-)  (cytosol)
   Genes: 1240773.3.3682_40.peg

16. Deoxyribokinase (DRBK), EC 2.7.1.15
   ATP + 2-deoxy-D-ribose -> 2-deoxy-D-ribose 5-phosphate(2-) + ADP + H+  (cytosol)
   Genes: BAE66_RS19755 or WP_000350265.1 or BAE66_RS16585 or WP_001300603.1 or WP_000160872.1

17. 2-Deoxy-D-Ribose 1-Phosphate 1, 5-Phosphomutase Ec:5.4.2.7 (r0570)
   2-Deoxy-D-ribose 1-phosphate <-> 2-deoxy-D-ribose 5-phosphate(2-)  (cytosol)
   Genes: (WP_000090635.1 or WP_000816471.1 or BAE66_RS20310) or BAE66_RS18960

18. beta-D-Glucose-6-phosphateNADP+ 1-oxoreductase (G6PBDH), EC 1.1.1.49
   beta-D-glucose 6-phosphate + NADP+ <-> 6-phospho-D-glucono-1,5-lactone + H+ + NADPH  (cytosol)
   Genes: 1240773.3.1059_46.peg

19. 6-Phosphogluconolactonase (PGL), EC 3.1.1.31
   6-phospho-D-glucono-1,5-lactone + H2O -> 6-Phospho-D-gluconate + H+  (cytosol)
   Genes: 1240773.3.4871_32.peg

20. glucose 6-phosphate dehydrogenase (G6PDH2)
   D-Glucose 6-phosphate + NADP+ -> 6-phospho-D-glucono-1,5-lactone + H+ + NADPH  (cytosol)
   Genes: 1240773.3.1059_46.peg

21. Glucose dehydrogenase (ubiquinone-8 as acceptor), periplasmatic (GLCDepp)
   D-glucose [periplasm] + H2O [periplasm] + Ubiquinone-8 [cytosol] -> D-gluconate [periplasm] + H+ [periplasm] + Ubiquinol-8 [cytosol]

22. beta-D-Glucose:quinone 1-oxoreductase (menaquinone) (GNOXmq)
   beta D-glucose + Menaquinone 8 <-> Gluconolactone + Menaquinol 8  (cytosol)
   Genes: 1240773.3.4210_17.peg

23. beta-D-Glucose:quinone 1-oxoreductase (ubiquinone), irreversible (GNOXuqi)
   beta D-glucose + Ubiquinone-8 -> Gluconolactone + Ubiquinol-8  (cytosol)
   Genes: 1240773.3.4210_17.peg

24. ATP:Sedoheptulose 1-Phosphotransferase (HMR_9800), EC 2.7.1.3
   Sedoheptulose + ATP <-> Sedoheptulose 1-phosphate + ADP + H+  (cytosol)
   Genes: BAE66_RS17805

25. L-idonate 5-dehydrogenase (IDOND), EC 1.1.1.264
   5-Dehydro-D-gluconate + H+ + NADH <-> L-Idonate + NAD+  (cytosol)
   Genes: (WP_001197416.1 or BAE66_RS19595) or (WP_001197416.1 or BAE66_RS19595)

26. L-indonate 5-dehydrogenase (NADP) (IDOND2), EC 1.1.1.264
   5-Dehydro-D-gluconate + H+ + NADPH -> L-Idonate + NADP+  (cytosol)
   Genes: (BAE66_RS19595 or WP_001197416.1) or (WP_001197416.1 or BAE66_RS19595)

27. Phosphopentomutase (PPM), EC 5.4.2.-, 5.4.2.2, 5.4.2.7
   alpha-D-Ribose 1-phosphate <-> alpha-D-Ribose 5-phosphate  (cytosol)
   Genes: (WP_000090635.1 or WP_000816471.1 or BAE66_RS20310) or (BAE66_RS02120 or WP_000775799.1) or BAE66_RS18960

28. Phosphoribosylpyrophosphate Synthetase (PRPPS), EC 2.7.6.1
   ATP + alpha-D-Ribose 5-phosphate <-> AMP + H+ + 5-Phospho-alpha-D-ribose 1-diphosphate  (cytosol)
   Genes: BAE66_RS01160 or WP_001298109.1

29. Ribokinase (RBK), EC 2.7.1.15
   ATP + D-ribose -> ADP + H+ + alpha-D-Ribose 5-phosphate  (cytosol)
   Genes: BAE66_RS19755 or WP_000350265.1 or WP_001300603.1 or WP_000160872.1 or BAE66_RS16585

30. D-Ribulokinase (RBK_D), EC 2.7.1.47
   ATP + D-ribulose -> ADP + H+ + D-ribulose 5-phosphate(2-)  (cytosol)
   Genes: (BAE66_RS20730 or WP_000951795.1) or (BAE66_RS07085 or WP_001195605.1)

31. L-ribulokinase (L-ribulose) (RBK_L1), EC 2.7.1.16
   ATP + L-Ribulose -> ADP + H+ + L-Ribulose 5-phosphate  (cytosol)
   Genes: BAE66_RS20730 or WP_000951795.1

32. Xylulokinase (XYLK), EC 2.7.1.17
   ATP + D-xylulose -> ADP + H+ + D-xylulose 5-phosphate(2-)  (cytosol)
   Genes: BAE66_RS15260

Genes: BAE66_RS19590, WP_000998695.1, BAE66_RS19755, WP_000350265.1, BAE66_RS16585, WP_001300603.1, WP_000160872.1, BAE66_RS20300, 1240773.3.1057_2.peg, BAE66_RS11335, BAE66_RS07050, 1240773.3.1059_46.peg, WP_001273741.1, 1240773.3.1346_18.peg, BAE66_RS14395, BAE66_RS19600, WP_000108330.1, 1240773.3.4210_17.peg, BAE66_RS17805, WP_001197416.1, BAE66_RS19595, BAE66_RS17460, 1240773.3.4871_32.peg, WP_000090635.1, WP_000816471.1, BAE66_RS20310, BAE66_RS02120, WP_000775799.1, BAE66_RS18960, BAE66_RS01160, WP_001298109.1, BAE66_RS20730, WP_000951795.1, BAE66_RS07085, WP_001195605.1, BAE66_RS14120, WP_000816280.1, 1240773.3.3682_40.peg, 1240773.3.1785_41.peg, 1240773.3.4092_41.peg, WP_000006808.1, 1240773.3.1786_42.peg, 1240773.3.2286_42.peg, BAE66_RS15260